One subsystem of EMBL GEMs Ruminococcus gauvreauii DSM 19829, a genome-scale metabolic model of Ruminococcus gauvreauii DSM 19829: 80 reactions and 48 genes.
The model file names no subsystems; reactions are grouped by the subsystem or pathway that their identifiers have in BiGG, VMH, KEGG or MetaCyc, so a group may be only a fragment of its pathway.

1. 1,2 diacylglycerol transport via flipping (periplasm to cytoplasm, n-C14:1)
   1,2-Diacyl-sn-glycerol (ditetradec-7-enoyl, n-C14:1) [periplasm] -> 1,2-Diacyl-sn-glycerol (ditetradec-7-enoyl, n-C14:1) [cytosol]

2. 1,2 diacylglycerol transport via flipping (periplasm to cytoplasm, n-C16:1)
   1,2-Diacyl-sn-glycerol (dihexadec-9-enoyl, n-C16:1) [periplasm] -> 1,2-Diacyl-sn-glycerol (dihexadec-9-enoyl, n-C16:1) [cytosol]

3. 1,2 diacylglycerol transport via flipping (periplasm to cytoplasm, n-C18:0)
   1,2-Diacyl-sn-glycerol (dioctadecanoyl, n-C18:0) [periplasm] -> 1,2-Diacyl-sn-glycerol (dioctadecanoyl, n-C18:0) [cytosol]

4. 1,2 diacylglycerol transport via flipping (periplasm to cytoplasm, n-C18:1)
   1,2-Diacyl-sn-glycerol (dioctadec-11-enoyl, n-C18:1) [periplasm] -> 1,2-Diacyl-sn-glycerol (dioctadec-11-enoyl, n-C18:1) [cytosol]

5. 2-Acyl-sn-glycero-3-phosphoethanolamine (n-C12:0) transporter via facilitated diffusion (periplasm)
   2-Acyl-sn-glycero-3-phosphoethanolamine (n-C12:0) [periplasm] -> 2-Acyl-sn-glycero-3-phosphoethanolamine (n-C12:0) [cytosol]

6. 2-Acyl-sn-glycero-3-phosphoethanolamine (n-C14:0) transporter via facilitated diffusion (periplasm)
   2-Acyl-sn-glycero-3-phosphoethanolamine (n-C14:0) [periplasm] -> 2-Acyl-sn-glycero-3-phosphoethanolamine (n-C14:0) [cytosol]

7. 2-Acyl-sn-glycero-3-phosphoethanolamine (n-C14:1) transporter via facilitated diffusion (periplasm)
   2-Acyl-sn-glycero-3-phosphoethanolamine (n-C14:1) [periplasm] -> 2-Acyl-sn-glycero-3-phosphoethanolamine (n-C14:1) [cytosol]

8. 2-Acyl-sn-glycero-3-phosphoethanolamine (n-C16:1) transporter via facilitated diffusion (periplasm)
   2-Acyl-sn-glycero-3-phosphoethanolamine (n-C16:1) [periplasm] -> 2-Acyl-sn-glycero-3-phosphoethanolamine (n-C16:1) [cytosol]

9. 2-Acyl-sn-glycero-3-phosphoethanolamine (n-C18:0) transporter via facilitated diffusion (periplasm)
   2-Acyl-sn-glycero-3-phosphoethanolamine (n-C18:0) [periplasm] -> 2-Acyl-sn-glycero-3-phosphoethanolamine (n-C18:0) [cytosol]

10. 2-Acyl-sn-glycero-3-phosphoethanolamine (n-C18:1) transporter via facilitated diffusion (periplasm)
   2-Acyl-sn-glycero-3-phosphoethanolamine (n-C18:1) [periplasm] -> 2-Acyl-sn-glycero-3-phosphoethanolamine (n-C18:1) [cytosol]

11. 2-Acyl-sn-glycero-3-phosphoglycerol (n-C14:1) transporter via facilitated diffusion (periplasm)
   2-Acyl-sn-glycero-3-phosphoglycerol (n-C14:1) [periplasm] -> 2-Acyl-sn-glycero-3-phosphoglycerol (n-C14:1) [cytosol]

12. 4-hydroxybenzoaldehyde transport in via proton symport  (periplasm)
   H+ [periplasm] + 4-Hydroxybenzaldehyde [periplasm] -> H+ [cytosol] + 4-Hydroxybenzaldehyde [cytosol]

13. 4 hydroxyphenylacetate transport in via proton symport periplasm
   H+ [periplasm] + 4-Hydroxyphenylacetate [periplasm] -> H+ [cytosol] + 4-Hydroxyphenylacetate [cytosol]
   Genes: WP_028527637.1

14. Adenine transport via proton symport (reversible) (periplasm)
   Adenine [periplasm] + H+ [periplasm] <-> Adenine [cytosol] + H+ [cytosol]
   Genes: WP_028527705.1

15. L-ascorbate transport via PEP:Pyr PTS (periplasm)
   Phosphoenolpyruvate [cytosol] + L-Ascorbate [periplasm] -> L-ascorbate-6-phosphate [cytosol] + Pyruvate [cytosol]

16. Benzaldehyde transport in via proton symport (periplasm)
   H+ [periplasm] + Benzaldehyde [periplasm] -> H+ [cytosol] + Benzaldehyde [cytosol]

17. D-arabinose transport via proton antiport (periplasm)
   H+ [periplasm] + D Arabinose [cytosol] -> H+ [cytosol] + D Arabinose [periplasm]
   Genes: WP_028528302.1

18. Formaldehyde transport via diffusion (periplasm)
   Formaldehyde [periplasm] <-> Formaldehyde [cytosol]
   Genes: none (spontaneous)

19. Iron (II) transport via ABC system (GTP) (periplasm)
   GTP [cytosol] + H2O [cytosol] + Fe2+ [periplasm] -> Fe2+ [cytosol] + GDP [cytosol] + H+ [cytosol] + Phosphate [cytosol]
   Genes: WP_028530301.1

20. Enterochelin transport (secretion)
   Enterochelin [cytosol] + H+ [periplasm] -> H+ [cytosol] + Enterochelin [periplasm]
   Genes: WP_044983210.1

21. D-galactose transport via ABC system (periplasm), EC 3.6.3.17
   ATP [cytosol] + H2O [cytosol] + D-Galactose [periplasm] -> ADP [cytosol] + D-Galactose [cytosol] + H+ [cytosol] + Phosphate [cytosol]
   Genes: WP_028530094.1 and WP_028530432.1 and WP_044983132.1

22. D-glucose transport via ABC system (periplasm), EC 3.6.3.17
   ATP [cytosol] + H2O [cytosol] + D-Glucose [periplasm] -> ADP [cytosol] + D-Glucose [cytosol] + H+ [cytosol] + Phosphate [cytosol]
   Genes: WP_028530094.1 and WP_028530432.1 and WP_044983132.1

23. Glycerol transport via channel (periplasm)
   Glycerol [cytosol] <-> Glycerol [periplasm]
   Genes: none (spontaneous)

24. Reduced glutathione via ABC system (periplasm)
   ATP [cytosol] + H2O [cytosol] + Reduced glutathione [periplasm] -> ADP [cytosol] + Reduced glutathione [cytosol] + H+ [cytosol] + Phosphate [cytosol]
   Genes: (WP_028529285.1 and WP_028529286.1 and WP_028529576.1 and WP_028529930.1) or (WP_028529285.1 and WP_028529286.1 and WP_028529576.1 and WP_049898051.1) or (WP_028529286.1 and WP_028529576.1 and WP_028529786.1 and WP_049898427.1)

25. Guanine transport in via proton symport (periplasm)
   Guanine [periplasm] + H+ [periplasm] -> Guanine [cytosol] + H+ [cytosol]
   Genes: WP_028528051.1

26. H2O transport via diffusion (periplasm)
   H2O [periplasm] <-> H2O [cytosol]
   Genes: none (spontaneous)

27. H2s transport (periplasm)
   Hydrogen sulfide [cytosol] -> Hydrogen sulfide [periplasm]
   Genes: none (spontaneous)

28. Hypoxanthine transport in via proton symport (periplasm)
   H+ [periplasm] + Hypoxanthine [periplasm] -> H+ [cytosol] + Hypoxanthine [cytosol]
   Genes: WP_028528051.1

29. L-isoleucine transport via ABC system (periplasm)
   ATP [cytosol] + H2O [cytosol] + L-Isoleucine [periplasm] -> ADP [cytosol] + H+ [cytosol] + L-Isoleucine [cytosol] + Phosphate [cytosol]
   Genes: (WP_028527515.1 and WP_028527516.1 and WP_028527518.1 and WP_028529647.1 and WP_028529653.1) or (WP_028527515.1 and WP_028527518.1 and WP_028527520.1 and WP_028527807.1 and WP_044982973.1)

30. L-isoleucine reversible transport via proton symport (periplasm)
   H+ [periplasm] + L-Isoleucine [periplasm] <-> H+ [cytosol] + L-Isoleucine [cytosol]

31. Na+/myo-inositol symporter (periplasm)
   Myo-Inositol [periplasm] + Sodium [periplasm] -> Myo-Inositol [cytosol] + Sodium [cytosol]
   Genes: WP_028529512.1

32. L-alanyl-L-glutamate transport in via proton symport (periplasm)
   L-alanine-L-glutamate [periplasm] + H+ [periplasm] -> L-alanine-L-glutamate [cytosol] + H+ [cytosol]

33. L-leucine transport via ABC system (periplasm)
   ATP [cytosol] + H2O [cytosol] + L-Leucine [periplasm] -> ADP [cytosol] + H+ [cytosol] + L-Leucine [cytosol] + Phosphate [cytosol]
   Genes: (WP_028527515.1 and WP_028527516.1 and WP_028527518.1 and WP_028529647.1) or (WP_028527515.1 and WP_028527516.1 and WP_028527518.1 and WP_028529647.1 and WP_028529653.1) or (WP_028527515.1 and WP_028527518.1 and WP_028527520.1 and WP_028527807.1 and WP_044982973.1)

34. Melibiose transport in via symport (periplasm)
   H+ [periplasm] + Melibiose [periplasm] -> H+ [cytosol] + Melibiose [cytosol]
   Genes: WP_028530446.1

35. Phosphatidate transport via ABC system (n-C12:0, periplasm)
   ATP [cytosol] + H2O [cytosol] + 1,2-didodecanoyl-sn-glycerol 3-phosphate [cytosol] -> ADP [cytosol] + H+ [cytosol] + Phosphate [cytosol] + 1,2-didodecanoyl-sn-glycerol 3-phosphate [periplasm]
   Genes: WP_028527313.1 or WP_028528142.1

36. Phosphatidate transport via ABC system (n-C14:0, periplasm)
   ATP [cytosol] + H2O [cytosol] + 1,2-ditetradecanoyl-sn-glycerol 3-phosphate [cytosol] -> ADP [cytosol] + H+ [cytosol] + Phosphate [cytosol] + 1,2-ditetradecanoyl-sn-glycerol 3-phosphate [periplasm]
   Genes: WP_028527313.1 or WP_028528142.1

37. Phosphatidate transport via ABC system (n-C14:1, periplasm)
   ATP [cytosol] + H2O [cytosol] + 1,2-ditetradec-7-enoyl-sn-glycerol 3-phosphate [cytosol] -> ADP [cytosol] + H+ [cytosol] + Phosphate [cytosol] + 1,2-ditetradec-7-enoyl-sn-glycerol 3-phosphate [periplasm]
   Genes: WP_028527313.1 or WP_028528142.1

38. Phosphatidate transport via ABC system (n-C16:0, periplasm)
   ATP [cytosol] + H2O [cytosol] + 1,2-dihexadecanoyl-sn-glycerol 3-phosphate [cytosol] -> ADP [cytosol] + H+ [cytosol] + Phosphate [cytosol] + 1,2-dihexadecanoyl-sn-glycerol 3-phosphate [periplasm]
   Genes: WP_028527313.1 or WP_028528142.1

39. Phosphatidate transport via ABC system (n-C16:1, periplasm)
   ATP [cytosol] + H2O [cytosol] + 1,2-dihexadec-9-enoyl-sn-glycerol 3-phosphate [cytosol] -> ADP [cytosol] + H+ [cytosol] + Phosphate [cytosol] + 1,2-dihexadec-9-enoyl-sn-glycerol 3-phosphate [periplasm]
   Genes: WP_028527313.1 or WP_028528142.1

40. Phosphatidate transport via ABC system (n-C18:0, periplasm)
   ATP [cytosol] + H2O [cytosol] + 1,2-dioctadecanoyl-sn-glycerol 3-phosphate [cytosol] -> ADP [cytosol] + H+ [cytosol] + Phosphate [cytosol] + 1,2-dioctadecanoyl-sn-glycerol 3-phosphate [periplasm]
   Genes: WP_028527313.1 or WP_028528142.1

41. Phosphatidate transport via ABC system (n-C18:1, periplasm)
   ATP [cytosol] + H2O [cytosol] + 1,2-dioctadec-11-enoyl-sn-glycerol 3-phosphate [cytosol] -> ADP [cytosol] + H+ [cytosol] + Phosphate [cytosol] + 1,2-dioctadec-11-enoyl-sn-glycerol 3-phosphate [periplasm]
   Genes: WP_028527313.1 or WP_028528142.1

42. Phosphatidylethanolamine transport via ABC system (n-C12:0, periplasm)
   ATP [cytosol] + H2O [cytosol] + Phosphatidylethanolamine (didodecanoyl, n-C12:0) [cytosol] -> ADP [cytosol] + H+ [cytosol] + Phosphate [cytosol] + Phosphatidylethanolamine (didodecanoyl, n-C12:0) [periplasm]
   Genes: WP_028527313.1 or WP_028528126.1 or WP_028528142.1

43. Phosphatidylethanolamine transport via ABC system (n-C14:0, periplasm)
   ATP [cytosol] + H2O [cytosol] + Phosphatidylethanolamine (ditetradecanoyl, n-C14:0) [cytosol] -> ADP [cytosol] + H+ [cytosol] + Phosphate [cytosol] + Phosphatidylethanolamine (ditetradecanoyl, n-C14:0) [periplasm]
   Genes: WP_028527313.1 or WP_028528142.1

44. Phosphatidylethanolamine transport via ABC system (n-C14:1, periplasm)
   ATP [cytosol] + H2O [cytosol] + Phosphatidylethanolamine (ditetradec-7-enoyl, n-C14:1) [cytosol] -> ADP [cytosol] + H+ [cytosol] + Phosphate [cytosol] + Phosphatidylethanolamine (ditetradec-7-enoyl, n-C14:1) [periplasm]
   Genes: WP_028527313.1 or WP_028528142.1

45. Phosphatidylethanolamine transport via ABC system (n-C16:0, periplasm)
   ATP [cytosol] + H2O [cytosol] + Phosphatidylethanolamine (dihexadecanoyl, n-C16:0) [cytosol] -> ADP [cytosol] + H+ [cytosol] + Phosphate [cytosol] + Phosphatidylethanolamine (dihexadecanoyl, n-C16:0) [periplasm]
   Genes: WP_028527313.1 or WP_028528126.1 or WP_028528142.1

46. Phosphatidylethanolamine transport via ABC system (n-C16:1, periplasm)
   ATP [cytosol] + H2O [cytosol] + Phosphatidylethanolamine (dihexadec-9enoyl, n-C16:1) [cytosol] -> ADP [cytosol] + H+ [cytosol] + Phosphate [cytosol] + Phosphatidylethanolamine (dihexadec-9enoyl, n-C16:1) [periplasm]
   Genes: WP_028527313.1 or WP_028528126.1 or WP_028528142.1

47. Phosphatidylethanolamine transport via ABC system (n-C18:0, periplasm)
   ATP [cytosol] + H2O [cytosol] + Phosphatidylethanolamine (dioctadecanoyl, n-C18:0) [cytosol] -> ADP [cytosol] + H+ [cytosol] + Phosphate [cytosol] + Phosphatidylethanolamine (dioctadecanoyl, n-C18:0) [periplasm]
   Genes: WP_028527313.1 or WP_028528126.1 or WP_028528142.1

48. Phosphatidylethanolamine transport via ABC system (n-C18:1, periplasm)
   ATP [cytosol] + H2O [cytosol] + Phosphatidylethanolamine (dioctadec-11-enoyl, n-C18:1) [cytosol] -> ADP [cytosol] + H+ [cytosol] + Phosphate [cytosol] + Phosphatidylethanolamine (dioctadec-11-enoyl, n-C18:1) [periplasm]
   Genes: WP_028527313.1 or WP_028528126.1 or WP_028528142.1

49. Phosphatidylglycerol transport via ABC system (n-C12:0, periplasm)
   ATP [cytosol] + H2O [cytosol] + Phosphatidylglycerol (didodecanoyl, n-C12:0) [cytosol] -> ADP [cytosol] + H+ [cytosol] + Phosphate [cytosol] + Phosphatidylglycerol (didodecanoyl, n-C12:0) [periplasm]
   Genes: WP_028527313.1 or WP_028528142.1

50. Phosphatidylglycerol transport via ABC system (n-C14:0, periplasm)
   ATP [cytosol] + H2O [cytosol] + Phosphatidylglycerol (ditetradecanoyl, n-C14:0) [cytosol] -> ADP [cytosol] + H+ [cytosol] + Phosphate [cytosol] + Phosphatidylglycerol (ditetradecanoyl, n-C14:0) [periplasm]
   Genes: WP_028527313.1 or WP_028528142.1

51. Phosphatidylglycerol transport via ABC system (n-C14:1, periplasm)
   ATP [cytosol] + H2O [cytosol] + Phosphatidylglycerol (ditetradec-7-enoyl, n-C14:1) [cytosol] -> ADP [cytosol] + H+ [cytosol] + Phosphate [cytosol] + Phosphatidylglycerol (ditetradec-7-enoyl, n-C14:1) [periplasm]
   Genes: WP_028527313.1 or WP_028528142.1

52. Phosphatidylglycerol transport via ABC system (n-C16:0, periplasm)
   ATP [cytosol] + H2O [cytosol] + Phosphatidylglycerol (dihexadecanoyl, n-C16:0) [cytosol] -> ADP [cytosol] + H+ [cytosol] + Phosphate [cytosol] + Phosphatidylglycerol (dihexadecanoyl, n-C16:0) [periplasm]
   Genes: WP_028527313.1 or WP_028528142.1

53. Phosphatidylglycerol transport via ABC system (n-C16:1, periplasm)
   ATP [cytosol] + H2O [cytosol] + Phosphatidylglycerol (dihexadec-9-enoyl, n-C16:1) [cytosol] -> ADP [cytosol] + H+ [cytosol] + Phosphate [cytosol] + Phosphatidylglycerol (dihexadec-9-enoyl, n-C16:1) [periplasm]
   Genes: WP_028527313.1 or WP_028528142.1

54. Phosphatidylglycerol transport via ABC system (n-C18:0, periplasm)
   ATP [cytosol] + H2O [cytosol] + Phosphatidylglycerol (dioctadecanoyl, n-C18:0) [cytosol] -> ADP [cytosol] + H+ [cytosol] + Phosphate [cytosol] + Phosphatidylglycerol (dioctadecanoyl, n-C18:0) [periplasm]
   Genes: WP_028527313.1 or WP_028528142.1

55. Phosphatidylglycerol transport via ABC system (n-C18:1, periplasm)
   ATP [cytosol] + H2O [cytosol] + Phosphatidylglycerol (dioctadec-11-enoyl, n-C18:1) [cytosol] -> ADP [cytosol] + H+ [cytosol] + Phosphate [cytosol] + Phosphatidylglycerol (dioctadec-11-enoyl, n-C18:1) [periplasm]
   Genes: WP_028527313.1 or WP_028528142.1

56. Phosphatidylglycerophosphate transport via ABC system (n-C12:0, periplasm)
   ATP [cytosol] + H2O [cytosol] + Phosphatidylglycerophosphate (didodecanoyl, n-C12:0) [cytosol] -> ADP [cytosol] + H+ [cytosol] + Phosphate [cytosol] + Phosphatidylglycerophosphate (didodecanoyl, n-C12:0) [periplasm]
   Genes: WP_028527313.1 or WP_028528126.1 or WP_028528142.1

57. Phosphatidylglycerophosphate transport via ABC system (n-C14:0, periplasm)
   ATP [cytosol] + H2O [cytosol] + Phosphatidylglycerophosphate (ditetradecanoyl, n-C14:0) [cytosol] -> ADP [cytosol] + H+ [cytosol] + Phosphate [cytosol] + Phosphatidylglycerophosphate (ditetradecanoyl, n-C14:0) [periplasm]
   Genes: WP_028527313.1 or WP_028528142.1

58. Phosphatidylglycerophosphate transport via ABC system (n-C14:1, periplasm)
   ATP [cytosol] + H2O [cytosol] + Phosphatidylglycerophosphate (ditetradec-7-enoyl, n-C14:1) [cytosol] -> ADP [cytosol] + H+ [cytosol] + Phosphate [cytosol] + Phosphatidylglycerophosphate (ditetradec-7-enoyl, n-C14:1) [periplasm]
   Genes: WP_028527313.1 or WP_028528142.1

59. Phosphatidylglycerophosphate transport via ABC system (n-C16:0, periplasm)
   ATP [cytosol] + H2O [cytosol] + Phosphatidylglycerophosphate (dihexadecanoyl, n-C16:0) [cytosol] -> ADP [cytosol] + H+ [cytosol] + Phosphate [cytosol] + Phosphatidylglycerophosphate (dihexadecanoyl, n-C16:0) [periplasm]
   Genes: WP_028527313.1 or WP_028528126.1 or WP_028528142.1

60. Phosphatidylglycerophosphate transport via ABC system (n-C16:1, periplasm)
   ATP [cytosol] + H2O [cytosol] + Phosphatidylglycerophosphate (dihexadec-9-enoyl, n-C16:1) [cytosol] -> ADP [cytosol] + H+ [cytosol] + Phosphate [cytosol] + Phosphatidylglycerophosphate (dihexadec-9-enoyl, n-C16:1) [periplasm]
   Genes: WP_028527313.1 or WP_028528126.1 or WP_028528142.1

61. Phosphatidylglycerophosphate transport via ABC system (n-C18:0, periplasm)
   ATP [cytosol] + H2O [cytosol] + Phosphatidylglycerophosphate (dioctadecanoyl, n-C18:0) [cytosol] -> ADP [cytosol] + H+ [cytosol] + Phosphate [cytosol] + Phosphatidylglycerophosphate (dioctadecanoyl, n-C18:0) [periplasm]
   Genes: WP_028527313.1 or WP_028528126.1 or WP_028528142.1

62. Phosphatidylglycerophosphate transport via ABC system (n-C18:1, periplasm)
   ATP [cytosol] + H2O [cytosol] + Phosphatidylglycerophosphate (dioctadec-11-enoyl, n-C18:1) [cytosol] -> ADP [cytosol] + H+ [cytosol] + Phosphate [cytosol] + Phosphatidylglycerophosphate (dioctadec-11-enoyl, n-C18:1) [periplasm]
   Genes: WP_028527313.1 or WP_028528126.1 or WP_028528142.1

63. Protoheme transport via ABC system (periplasm), EC 3.6.3.41
   ATP [cytosol] + H2O [cytosol] + Protoheme [cytosol] -> ADP [cytosol] + H+ [cytosol] + Phosphate [cytosol] + Protoheme [periplasm]

64. Na+/Propionate symporter (periplasm)
   Sodium [periplasm] + Propionate (n-C3:0) [periplasm] -> Sodium [cytosol] + Propionate (n-C3:0) [cytosol]
   Genes: WP_028528891.1

65. L-proline reversible transport via proton symport (periplasm)
   H+ [periplasm] + L-Proline [periplasm] <-> H+ [cytosol] + L-Proline [cytosol]
   Genes: WP_083963540.1

66. Na+/Proline-L symporter (periplasm)
   Sodium [periplasm] + L-Proline [periplasm] -> Sodium [cytosol] + L-Proline [cytosol]
   Genes: WP_028528891.1

67. Putrescine transport via ABC system (periplasm), EC 3.6.3.31
   ATP [cytosol] + H2O [cytosol] + Putrescine [periplasm] -> ADP [cytosol] + H+ [cytosol] + Phosphate [cytosol] + Putrescine [cytosol]
   Genes: WP_028530090.1

68. D-ribose transport via ABC system (periplasm), EC 3.6.3.17
   ATP [cytosol] + H2O [cytosol] + D-Ribose [periplasm] -> ADP [cytosol] + H+ [cytosol] + Phosphate [cytosol] + D-Ribose [cytosol]
   Genes: WP_028529294.1 or (WP_028529559.1 and WP_028529948.1 and WP_028530043.1) or (WP_028527457.1 and WP_028528304.1 and WP_028530216.1 and WP_049898320.1)

69. L-serine reversible transport via proton symport (periplasm)
   H+ [periplasm] + L-Serine [periplasm] <-> H+ [cytosol] + L-Serine [cytosol]

70. L-serine via sodium symport (periplasm)
   Sodium [periplasm] + L-Serine [periplasm] -> Sodium [cytosol] + L-Serine [cytosol]
   Genes: WP_028528748.1

71. Sucrose transport via PEP:Pyr  (periplasm)
   Phosphoenolpyruvate [cytosol] + Sucrose [periplasm] -> Pyruvate [cytosol] + Sucrose 6-phosphate [cytosol]
   Genes: WP_028530069.1

72. L-valine transport via ABC system (periplasm)
   ATP [cytosol] + H2O [cytosol] + L-Valine [periplasm] -> ADP [cytosol] + H+ [cytosol] + Phosphate [cytosol] + L-Valine [cytosol]
   Genes: (WP_028527515.1 and WP_028527516.1 and WP_028527518.1 and WP_028529647.1 and WP_028529653.1) or (WP_028527515.1 and WP_028527518.1 and WP_028527520.1 and WP_028527807.1 and WP_044982973.1)

73. L-valine reversible transport via proton symport (periplasm)
   H+ [periplasm] + L-Valine [periplasm] <-> H+ [cytosol] + L-Valine [cytosol]

74. Arsenate reversible transport via symport (periplasm)
   H+ [periplasm] + Arsenate [periplasm] <-> Arsenate [cytosol] + H+ [cytosol]
   Genes: WP_044983054.1

75. Arsenate transporter via sodium antiport (periplasm)
   Arsenate [cytosol] + Sodium [periplasm] -> Sodium [cytosol] + Arsenate [periplasm]

76. L-cysteine uptake via ABC system (periplasm), EC 3.6.3.21
   ATP [cytosol] + H2O [cytosol] + L-Cysteine [periplasm] -> ADP [cytosol] + L-Cysteine [cytosol] + H+ [cytosol] + Phosphate [cytosol]
   Genes: WP_028527293.1 and WP_028529597.1 and WP_083963133.1

77. L-cysteine export via facilitated transport
   L-Cysteine [cytosol] -> L-Cysteine [periplasm]
   Genes: WP_028529489.1

78. L-threonine transport via ABC system (periplasm)
   ATP [cytosol] + H2O [cytosol] + L-Threonine [periplasm] -> ADP [cytosol] + H+ [cytosol] + Phosphate [cytosol] + L-Threonine [cytosol]
   Genes: WP_028527515.1 and WP_028527516.1 and WP_028527518.1 and WP_028529647.1 and WP_028529653.1

79. L-threonine efflux transport via proton antiport (periplasm)
   L-Threonine [cytosol] + H+ [periplasm] -> H+ [cytosol] + L-Threonine [periplasm]
   Genes: WP_083963313.1

80. L-threonine  via sodium symport (periplasm)
   Sodium [periplasm] + L-Threonine [periplasm] -> Sodium [cytosol] + L-Threonine [cytosol]
   Genes: WP_028528748.1

Subsystem: Transport, Inner Membrane